GCA_000010425.1 (dienerlab/2026_strain_course): tetrahydromonapterin biosynthesis
Organism: an organism or community that the file does not name
5 reactions and 1 gene.

- H2O + GTP -> 2 H+ + Formate + 7,8-Dihydroneopterin 3'-triphosphate in the cytosol. GTP 7,8-8,9-dihydrolase (EC 3.5.4.16), encoded by AP009256_1_421.
- H2O + Formamidopyrimidine nucleoside triphosphate <-> H+ + Formate + 2,5-Diaminopyrimidine nucleoside triphosphate in the cytosol. formamidopyrimidine nucleoside triphosphate amidohydrolase (EC 3.5.4.16), encoded by AP009256_1_421.
- 2,5-Diaminopyrimidine nucleoside triphosphate <-> 2,5-Diamino-6-(5'-triphosphoryl-3',4'-trihydroxy-2'-oxopentyl)- amino-4-oxopyrimidine in the cytosol. 2,5-Diaminopyrimidine nucleoside triphosphate mutase (EC 3.5.4.16), encoded by AP009256_1_421.
- 2,5-Diamino-6-(5'-triphosphoryl-3',4'-trihydroxy-2'-oxopentyl)- amino-4-oxopyrimidine -> H2O + 7,8-Dihydroneopterin 3'-triphosphate in the cytosol. 2-Amino-4-hydroxy-6-(erythro-1,2,3-trihydroxypropyl) dihydropteridine triphosphate hydrolase (EC 3.5.4.16), encoded by AP009256_1_421.
- H2O + GTP -> H+ + Formamidopyrimidine nucleoside triphosphate in the cytosol. GTP 8,9-hydrolase (EC 3.5.4.16), encoded by AP009256_1_421.